One subsystem of output_orthofinder_from_IAI1 (PaulineGHG/aucomana), a genome-scale metabolic model of an organism or community that the file does not name: 6 reactions and 7 genes.

- H+ + 4-hydroxy-3-octaprenylbenzoate => 2-octaprenylphenol + CO2 in the cytosol. 3-octaprenyl-4-hydroxybenzoate carboxy-lyase, encoded by (UTI89_C2595) or (UTI89_C4428).
- 2-octaprenylphenol + dioxygen + NADPH + H+ => 3-(all-trans-octaprenyl)benzene-1,2-diol + H2O + NADP+ in the cytosol. putative oxidoreductase with FAD/NAD(P)-binding domain, encoded by (UTI89_C4422) or (UTI89_C3292).
- S-adenosyl-L-methionine + 3-(all-trans-octaprenyl)benzene-1,2-diol => H+ + 2-methoxy-6-(all-trans-octaprenyl)phenol + S-adenosyl-L-homocysteine in the cytosol. 2-octaprenyl-6-hydroxyphenyl methylase, encoded by UTI89_C2513.
- 2-methoxy-6-(all-trans-octaprenyl)phenol + dioxygen + NADPH + H+ => 2-methoxy-6-all trans-octaprenyl-1,4-benzoquinol + H2O + NADP+ in the cytosol. 2-octaprenyl-6-methoxyphenol hydroxylase, FAD/NAD(P)-binding, encoded by UTI89_C3293.
- 6-methoxy-3-methyl-2-all-trans-octaprenyl-1,4-benzoquinol + dioxygen + a reduced unknown two electron carrier => 3-demethylubiquinol-8 + H2O + an oxidized unknown electron carrier in the cytosol. 2-octaprenyl-3-methyl-6-methoxy-1,4-benzoquinol oxygenase, encoded by UTI89_C0660.
- S-adenosyl-L-methionine + 3-demethylubiquinol-8 => H+ + ubiquinol-8 + S-adenosyl-L-homocysteine in the cytosol. bifunctional 3-demethylubiquinone-9 3-methyltransferase and 2-octaprenyl-6-hydroxy phenol methylase, encoded by UTI89_C2513.

Genes: UTI89_C3293, UTI89_C2513, UTI89_C4422, UTI89_C3292, UTI89_C2595, UTI89_C4428, UTI89_C0660

Subsystem: ubiquinol-8 biosynthesis (prokaryotic)